One subsystem of 871571.3 (emmamglass/ProbioticsAndWomensHealth), a genome-scale metabolic model of Mobiluncus mulieris ATCC 35239: 13 reactions and 18 genes.
The model file names no subsystems; reactions are grouped by the subsystem or pathway that their identifiers have in BiGG, VMH, KEGG or MetaCyc, so a group may be only a fragment of its pathway.
The model names genes by KEGG entries, such as mcu:HMPREF0573_10007. These are probably homologs, not this organism's own genes.

reaction | equation | compartment | EC | gene rule | PMID
cardiolipin synthase | 2 Phosphatidylglycerol <=> Glycerol + Cardiolipin | cytosol | 2.7.8.- | mcu:HMPREF0573_10007 | -
Glycerophosphodiester phosphodiesterase (Glycerophosphoethanolamine) | Glycerophosphoethanolamine + H2O => Aminoethanol + H+ + Glycerol-3-phosphate | cytosol | 3.1.4.2, 3.1.4.46 | tpy:CQ11_08720 or mcu:HMPREF0573_10385 | -
RXN-6841 | FAD + Glycerol-3-phosphate <=> Glycerone-phosphate + FADH2 | cytosol | 1.1.5.3, 1.1.99.5 | actt:DDD63_09635 or mcu:HMPREF0573_11198 or cgk:CGERO_09060 or ahe:Arch_0267 | -
1.1.1.8-RXN | NAD + Glycerol-3-phosphate <=> NADH + H+ + Glycerone-phosphate | cytosol | 1.1.1.8, 1.1.1.94 | mcu:HMPREF0573_10501 or flh:EJ997_07515 or apib:G8C43_08690 or teh:GKE56_08185 | -
Glycerol-3-Phosphate Dehydrogenase (Nad(P)+)-(Nadp) | NADP + Glycerol-3-phosphate <=> NADPH + H+ + Glycerone-phosphate | cytosol | 1.1.1.94 | mcu:HMPREF0573_10501 or flh:EJ997_07515 or apib:G8C43_08690 or teh:GKE56_08185 | -
Sn-Glycerol-1-Phosphate:Nad 2-Oxidoreductase | DL-Glyceryl 1-phosphate + NAD <=> NADH + H+ + Glycerone-phosphate | cytosol | 1.1.1.261 | flh:EJ997_07535 | -
Sn-Glycerol-1-Phosphate:Nadp 2-Oxidoreductase | NADP + DL-Glyceryl 1-phosphate <=> NADPH + H+ + Glycerone-phosphate | cytosol | 1.1.1.261 | flh:EJ997_07535 | -
CDPdiacylglycerol:sn-glycerol-3-phosphate 3-phosphatidyltransferase | CDP-diacylglycerol + Glycerol-3-phosphate <=> Phosphatidylglycerophosphate + CMP + H+ | cytosol | 2.7.8.5 | mcu:HMPREF0573_11419 | -
CTP:sn-glycerol-3-phosphate cytidylyltransferase | CTP + Glycerol-3-phosphate <=> PPi + CDPglycerol | cytosol | 2.7.7.39 | - | -
Sn-Glycero-3-Phosphocholine Glycerophosphohydrolase | Glycerophosphocholine + H2O => Choline + H+ + Glycerol-3-phosphate | cytosol | 3.1.4.2, 3.1.4.46 | tpy:CQ11_08720 or mcu:HMPREF0573_10385 | -
Phsophatidyl-L-serine carboxy-lyase | ps_BS + H+ <=> Phosphatidylethanolamine + CO2 | cytosol | 4.1.1.65 | tts:Ththe16_1193 or lbl:LBL_1850 or lst:LSS_02669 | -
CTP:phosphatidate cytidyltransferase | CTP + 1,2-diacyl-sn-glycerol 3-phosphate <=> PPi + CDP-diacylglycerol | cytosol | 2.7.7.41 | mcu:HMPREF0573_11341 | -
S-adenosylmethionine:diacylglycerylhomoserine N-methyltransferase (diacylglyceryl-N,N,N-trimethylhomoserine-forming) | DGHS + 3 S-Adenosyl-L-methionine <=> DGTS + 3 S-Adenosyl-homocysteine + 3 H+ | cytosol | - | obg:Verru16b_00315 | -

Subsystem: Glycerophospholipid metabolism